alpha-Linolenic acid metabolism - Shigella flexneri 2002017 (serotype Fxv)
KEGG pathway sfe00592
Organism: Shigella flexneri 2002017 (serotype Fxv) (Prokaryotes > Bacteria > Enterobacteria > Shigella)
Genes are placed on KEGG's reference pathway by orthology. The organism may not use every step.
Class: Metabolism > Lipid metabolism

[Reactions]
  3-Oxo-OPC8-CoA => OPC6-CoA. OPC6-CoA + Acetyl-CoA <=> CoA + 3-Oxo-OPC8-CoA (R07891, EC 2.3.1.16). Catalysed by acetyl-CoA acyltransferase: fadI (SFxv_2665), fadA (SFxv_4274).
  3-Oxo-OPC6-CoA => OPC4-CoA. OPC4-CoA + Acetyl-CoA <=> CoA + 3-Oxo-OPC6-CoA (R07895, EC 2.3.1.16). Catalysed by acetyl-CoA acyltransferase: fadI, fadA.
  3-Oxo-OPC4-CoA => (+)-7-Isojasmonic acid CoA. (+)-7-Isojasmonic acid CoA + Acetyl-CoA <=> CoA + 3-Oxo-OPC4-CoA (R07899, EC 2.3.1.16). Catalysed by acetyl-CoA acyltransferase: fadI, fadA.
  Phosphatidylcholine => (9Z,12Z,15Z)-Octadecatrienoic acid. Phosphatidylcholine + H2O <=> 1-Acyl-sn-glycero-3-phosphocholine + (9Z,12Z,15Z)-Octadecatrienoic acid (R07859, EC 3.1.1.4). Catalysed by phospholipase A1/A2: pldA (SFxv_4250).
  Phosphatidylcholine => (9Z,12Z,15Z)-Octadecatrienoic acid. Phosphatidylcholine + H2O <=> 2-Acyl-sn-glycero-3-phosphocholine + (9Z,12Z,15Z)-Octadecatrienoic acid (R07860, EC 3.1.1.32). Catalysed by phospholipase A1/A2: pldA.
